Metabolic pathways - Acanthisitta chloris (rifleman) (part 10 of 12)
KEGG pathway achl01100
Organism: Acanthisitta chloris (rifleman) (Eukaryotes > Animals > Birds > Passeriformes)
Projected from a reference pathway through KEGG orthologs, so not all of it need apply to this organism.

## Further reactions
L-Glutamate 5-semialdehyde <=> L-Glutamate. L-Glutamate 5-semialdehyde + NAD+ + H2O <=> L-Glutamate + NADH + H+ (R00245, EC 1.2.1.88). Catalysed by 1-pyrroline-5-carboxylate dehydrogenase: ALDH4A1.
3'-Phosphoadenylyl sulfate <=> Adenylyl sulfate. 3'-Phosphoadenylyl sulfate + H2O <=> Adenylyl sulfate + Orthophosphate (R00508, EC 3.1.3.7). Catalysed by 3'(2'), 5'-bisphosphate nucleotidase: BPNT1 (103804443); Golgi-resident PAP phosphatase: BPNT2 (103797773).
D-Galactose <=> Galactitol. D-Galactose + NADH + H+ <=> Galactitol + NAD+ (R01093, EC 1.1.1.21). Catalysed by aldehyde reductase: 103800707, 103804083, 103806000, 103806972, AKR1B1.
D-Galactose <=> Galactitol. D-Galactose + NADPH + H+ <=> Galactitol + NADP+ (R01095, EC 1.1.1.21). Catalysed by aldehyde reductase: 103800707, 103804083, 103806000, 103806972, AKR1B1.
UDP-alpha-D-galactose <=> Lactose. UDP-alpha-D-galactose + D-Glucose <=> UDP + Lactose (R00503, EC 2.4.1.22). Catalysed by beta-1,4-galactosyltransferase 1: B4GALT1; beta-1,4-galactosyltransferase 2: B4GALT2.
Lactose <=> alpha-D-Glucose + D-Galactose. Lactose + H2O <=> alpha-D-Glucose + D-Galactose (R01678, EC 3.2.1.108, 3.2.1.23). Catalysed by lactase-phlorizin hydrolase: LCT (103797517); beta-galactosidase: GLB1.
Raffinose <=> Sucrose. Raffinose + H2O <=> D-Galactose + Sucrose (R01103, EC 3.2.1.22). Catalysed by alpha-galactosidase: GLA (103808117).
Melibiose <=> D-Glucose. Melibiose + H2O <=> D-Galactose + D-Glucose (R01101, EC 3.2.1.22). Catalysed by alpha-galactosidase: GLA.
D-Gal alpha 1->6D-Gal alpha 1->6D-Glucose <=> D-Galactose. D-Gal alpha 1->6D-Gal alpha 1->6D-Glucose + H2O <=> D-Galactose + Melibiose (R05549, EC 3.2.1.22). Catalysed by alpha-galactosidase: GLA.
Raffinose <=> Stachyose. Stachyose + H2O <=> Raffinose + D-Galactose (R03634, EC 3.2.1.22). Catalysed by alpha-galactosidase: GLA.
1-Alkyl-2-acylglycerol <=> 1-Alkyl-2-acylglycerophosphoethanolamine. CDP-ethanolamine + 1-Alkyl-2-acylglycerol <=> CMP + 1-Alkyl-2-acylglycerophosphoethanolamine (R06364, EC 2.7.8.1). Catalysed by ethanolaminephosphotransferase: 103803984, 103811414; choline/ethanolamine phosphotransferase: CEPT1.
sn-Glycerol 3-phosphate <=> Glycerone phosphate. sn-Glycerol 3-phosphate + NAD+ <=> Glycerone phosphate + NADH + H+ (R00842, EC 1.1.1.8). Catalysed by glycerol-3-phosphate dehydrogenase (NAD+): 103800017, 103805878, 103808135.
sn-Glycerol 3-phosphate <=> Glycerol. ATP + Glycerol <=> ADP + sn-Glycerol 3-phosphate (R00847, EC 2.7.1.30). Catalysed by glycerol kinase: GK (103797450).
sn-Glycerol 3-phosphate <=> Glycerone phosphate. sn-Glycerol 3-phosphate + FAD <=> Glycerone phosphate + FADH2 (R00848, EC 1.1.5.3). Catalysed by glycerol-3-phosphate dehydrogenase: GPD2 (103808746).
Acylglycerone phosphate <=> O-Alkylglycerone phosphate. Acylglycerone phosphate + Long-chain alcohol <=> O-Alkylglycerone phosphate + Long-chain acid anion (R04311, EC 2.5.1.26). Catalysed by alkyldihydroxyacetonephosphate synthase: AGPS (103810502).
1-Alkyl-2-acetyl-sn-glycerol <=> 2-Acetyl-1-alkyl-sn-glycero-3-phosphocholine. CDP-choline + 1-Alkyl-2-acetyl-sn-glycerol <=> CMP + 2-Acetyl-1-alkyl-sn-glycero-3-phosphocholine (R04321, EC 2.7.8.2). Catalysed by diacylglycerol cholinephosphotransferase: 103800812; choline/ethanolamine phosphotransferase: CEPT1.
2-Acetyl-1-alkyl-sn-glycero-3-phosphocholine <=> 1-Organyl-2-lyso-sn-glycero-3-phosphocholine. Acetyl-CoA + 1-Organyl-2-lyso-sn-glycero-3-phosphocholine <=> CoA + 2-Acetyl-1-alkyl-sn-glycero-3-phosphocholine (R03437, EC 2.3.1.67). Catalysed by lysophosphatidylcholine acyltransferase / lyso-PAF acetyltransferase: LPCAT1 (103808583), LPCAT2 (103811423).
1-Organyl-2-lyso-sn-glycero-3-phosphocholine <=> 1-Radyl-2-acyl-sn-glycero-3-phosphocholine. Acyl-CoA + 1-Organyl-2-lyso-sn-glycero-3-phosphocholine <=> CoA + 1-Radyl-2-acyl-sn-glycero-3-phosphocholine (R03438, EC 2.3.1.23). Catalysed by lysophosphatidylcholine acyltransferase / lyso-PAF acetyltransferase: LPCAT1, LPCAT2.
1-Organyl-2-lyso-sn-glycero-3-phosphocholine <=> 1-Radyl-2-acyl-sn-glycero-3-phosphocholine. 1-Radyl-2-acyl-sn-glycero-3-phosphocholine + H2O <=> 1-Organyl-2-lyso-sn-glycero-3-phosphocholine + Carboxylate (R07387, EC 3.1.1.4). Catalysed by secretory phospholipase A2: PLA2G12A, 103802698, PLA2G10, PLA2G12B, 103805714, PLA2G2D, 103806782, PLA2G1B; cytosolic phospholipase A2: 103800283, PLA2G4F, 103801366, 103801367, 103801370, PLA2G4B, PLA2G4A; calcium-independent phospholipase A2: PLA2G6.
2-Acetyl-1-alkyl-sn-glycero-3-phosphocholine <=> 1-Organyl-2-lyso-sn-glycero-3-phosphocholine. 2-Acetyl-1-alkyl-sn-glycero-3-phosphocholine + H2O <=> 1-Organyl-2-lyso-sn-glycero-3-phosphocholine + Acetate (R04452, EC 3.1.1.47). Catalysed by platelet-activating factor acetylhydrolase: PAFAH2 (103803316), PLA2G7 (103808058); platelet-activating factor acetylhydrolase IB subunit beta/gamma: PAFAH1B2 (103802499).
1,2-Diacyl-sn-glycerol <=> Phosphatidate. ATP + 1,2-Diacyl-sn-glycerol <=> ADP + Phosphatidate (R02240, EC 2.7.1.107). Catalysed by diacylglycerol kinase (ATP): DGKK (103797976), DGKZ (103799694), 103799961, DGKE (103803474), DGKD (103806687), DGKH (103808551), DGKI (103808657).
N-Acetyl-D-glucosamine 6-phosphate <=> D-Glucosamine 6-phosphate. N-Acetyl-D-glucosamine 6-phosphate + H2O <=> D-Glucosamine 6-phosphate + Acetate (R02059, EC 3.5.1.25). Catalysed by N-acetylglucosamine-6-phosphate deacetylase: AMDHD2 (103802922).
cis-4-Hydroxy-D-proline <=> 1-Pyrroline-4-hydroxy-2-carboxylate. cis-4-Hydroxy-D-proline + Oxygen <=> 1-Pyrroline-4-hydroxy-2-carboxylate + Hydrogen peroxide (R04221, EC 1.4.3.3). Catalysed by D-amino-acid oxidase: DAO.
3-(Methylthio)propanoate <=> 1,2-Dihydroxy-5-(methylthio)pent-1-en-3-one. 1,2-Dihydroxy-5-(methylthio)pent-1-en-3-one + Oxygen <=> 3-(Methylthio)propanoate + Formate + CO (R07363, EC 1.13.11.53). Catalysed by 1,2-dihydroxy-3-keto-5-methylthiopentene dioxygenase: ADI1.
Ethylene oxide <=> Ethylene glycol. Ethylene oxide + H2O <=> Ethylene glycol (R05842, EC 3.3.2.10). Catalysed by soluble epoxide hydrolase / lipid-phosphate phosphatase: EPHX2 (103798852).
Phytic acid <=> 1-Diphosinositol pentakisphosphate. ATP + Phytic acid <=> ADP + 1-Diphosinositol pentakisphosphate (R05799, EC 2.7.4.24). Catalysed by inositol-hexakisphosphate/diphosphoinositol-pentakisphosphate 1-kinase: 103803766, 103810475.
1-Diphosinositol pentakisphosphate <=> 1D-myo-Inositol 1,5-bis(diphosphate) 2,3,4,6-tetrakisphosphate. ATP + 1-Diphosinositol pentakisphosphate <=> ADP + 1D-myo-Inositol 1,5-bis(diphosphate) 2,3,4,6-tetrakisphosphate (R10548, EC 2.7.4.21). Catalysed by inositol-hexakisphosphate 5-kinase: 103800638, IP6K3 (103807108), IP6K2 (103809966).
Phytic acid <=> 5-PP-InsP5. ATP + Phytic acid <=> ADP + 5-PP-InsP5 (R09087, EC 2.7.4.21). Catalysed by inositol-hexakisphosphate 5-kinase: 103800638, IP6K3, IP6K2.
5-PP-InsP5 <=> 1D-myo-Inositol 1,5-bis(diphosphate) 2,3,4,6-tetrakisphosphate. ATP + 5-PP-InsP5 <=> ADP + 1D-myo-Inositol 1,5-bis(diphosphate) 2,3,4,6-tetrakisphosphate (R08964, EC 2.7.4.24). Catalysed by inositol-hexakisphosphate/diphosphoinositol-pentakisphosphate 1-kinase: 103803766, 103810475.
Calcidiol <=> Secalciferol. Calcidiol + 2 Reduced adrenal ferredoxin + 2 H+ + Oxygen <=> Secalciferol + 2 Oxidized adrenal ferredoxin + H2O (R09516, EC 1.14.15.16). Catalysed by vitamin D3 24-hydroxylase: 103801335.
Calcitriol <=> Calcitetrol. Calcitriol + 2 Reduced adrenal ferredoxin + 2 H+ + Oxygen <=> Calcitetrol + 2 Oxidized adrenal ferredoxin + H2O (R09515, EC 1.14.15.16). Catalysed by vitamin D3 24-hydroxylase: 103801335.
1-Acylglycerol <=> 1-Acyl-sn-glycerol 3-phosphate. ATP + 1-Acylglycerol <=> ADP + 1-Acyl-sn-glycerol 3-phosphate (R02757, EC 2.7.1.94). Catalysed by acylglycerol kinase: AGK (103802806).
1-Acylglycerol <=> 1,2-Diacyl-sn-glycerol. Acyl-CoA + 1-Acylglycerol <=> CoA + 1,2-Diacyl-sn-glycerol (R03755, EC 2.3.1.22). Catalysed by 2-acylglycerol O-acyltransferase 2: MOGAT2 (103806069); 2-acylglycerol O-acyltransferase 1: MOGAT1 (103806628).
1-Acylglycerol <=> 1,2-Diacyl-sn-glycerol. 2,3-Dehydroacyl-CoA + 1-Acylglycerol <=> CoA + 1,2-Diacyl-sn-glycerol (R03756, EC 2.3.1.22). Catalysed by 2-acylglycerol O-acyltransferase 2: MOGAT2; 2-acylglycerol O-acyltransferase 1: MOGAT1.
Lactosylceramide <=> Globotriaosylceramide. H2O + Globotriaosylceramide <=> D-Galactose + Lactosylceramide (R05961, EC 3.2.1.22). Catalysed by alpha-galactosidase: GLA.
Globotriaosylceramide <=> Globoside. H2O + Globoside <=> N-Acetyl-D-galactosamine + Globotriaosylceramide (R05963, EC 3.2.1.52). Catalysed by hexosaminidase: HEXB, HEXA.
Globoside <=> Galactosylgloboside. UDP-D-galactose + Globoside <=> UDP + Galactosylgloboside (R05964, EC 2.4.1.-). Catalysed by beta-1,3-galactosyltransferase 5: B3GALT5.
Galactosylgloboside <=> Monosialylgalactosylgloboside. CMP-N-acetylneuraminate + Galactosylgloboside <=> CMP + Monosialylgalactosylgloboside (R05967, EC 2.4.3.2). Catalysed by beta-galactoside alpha-2,3-sialyltransferase (sialyltransferase 4A): ST3GAL1; beta-galactoside alpha-2,3-sialyltransferase (sialyltransferase 4B): ST3GAL2.
Monosialylgalactosylgloboside <=> V3(NeuAc)2-Gb5Cer. Monosialylgalactosylgloboside + CMP-N-acetylneuraminate <=> V3(NeuAc)2-Gb5Cer + CMP (R13175, EC 2.4.3.8). Catalysed by alpha-N-acetylneuraminate alpha-2,8-sialyltransferase (sialyltransferase 8A): ST8SIA1.
Globoside <=> IV4-alpha-Gal-Gb4Cer. UDP-D-galactose + Globoside <=> UDP + IV4-alpha-Gal-Gb4Cer (R11376, EC 2.4.1.228). Catalysed by lactosylceramide 4-alpha-galactosyltransferase: 103798947, 103810100.
IV4-alpha-Gal-Gb4Cer <=> NORint. UDP-N-acetyl-D-galactosamine + IV4-alpha-Gal-Gb4Cer <=> UDP + NORint (R11379, EC 2.4.1.79). Catalysed by galactosylgalactosylglucosylceramide beta-D-acetylgalactosaminyltransferase: B3GALNT1.
NORint <=> NOR2 antigen. UDP-D-galactose + NORint <=> UDP + NOR2 antigen (R11377, EC 2.4.1.228). Catalysed by lactosylceramide 4-alpha-galactosyltransferase: 103798947, 103810100.
GM1 <=> GD1a. CMP-N-acetylneuraminate + GM1 <=> CMP + GD1a (R05942, EC 2.4.3.2). Catalysed by beta-galactoside alpha-2,3-sialyltransferase (sialyltransferase 4A): ST3GAL1; beta-galactoside alpha-2,3-sialyltransferase (sialyltransferase 4B): ST3GAL2.
GD1a <=> GT1a. CMP-N-acetylneuraminate + GD1a <=> CMP + GT1a (R05943, EC 2.4.3.-). Catalysed by alpha-N-acetyl-neuraminate alpha-2,8-sialyltransferase (sialyltransferase 8E): ST8SIA5.
GM2 <=> GM1. GM1 + H2O <=> GM2 + D-Galactose (R06010, EC 3.2.1.23). Catalysed by beta-galactosidase: GLB1.
GM3 <=> GM2. GM2 + H2O <=> GM3 + N-Acetyl-D-galactosamine (R06004, EC 3.2.1.52). Catalysed by hexosaminidase: HEXB, HEXA.
GD1b <=> GT1b. CMP-N-acetylneuraminate + GD1b <=> CMP + GT1b (R05949, EC 2.4.3.2). Catalysed by beta-galactoside alpha-2,3-sialyltransferase (sialyltransferase 4A): ST3GAL1; beta-galactoside alpha-2,3-sialyltransferase (sialyltransferase 4B): ST3GAL2.
GT1b <=> GQ1b. CMP-N-acetylneuraminate + GT1b <=> CMP + GQ1b (R05950, EC 2.4.99.-). Catalysed by alpha-N-acetyl-neuraminate alpha-2,8-sialyltransferase (sialyltransferase 8E): ST8SIA5.
Choline phosphate <=> Choline. Choline phosphate + H2O <=> Choline + Orthophosphate (R06871, EC 3.1.3.75). Catalysed by phosphoethanolamine/phosphocholine phosphatase: PHOSPHO1 (103802514).
Phosphatidylethanolamine <=> Phosphatidate. Phosphatidylethanolamine + H2O <=> Ethanolamine + Phosphatidate (R02051, EC 3.1.4.4). Catalysed by phospholipase D1/2: PLD1; phospholipase D3/4: PLD4.
Phosphatidylethanolamine <=> Phosphatidylserine. Phosphatidylethanolamine + L-Serine <=> Phosphatidylserine + Ethanolamine (R07376, EC 2.7.8.29). Catalysed by phosphatidylserine synthase 2: PTDSS2 (103803727).
CDP-diacylglycerol <=> Phosphatidylglycerophosphate. CDP-diacylglycerol + sn-Glycerol 3-phosphate <=> CMP + Phosphatidylglycerophosphate (R01801, EC 2.7.8.5). Catalysed by CDP-diacylglycerol---glycerol-3-phosphate 3-phosphatidyltransferase: PGS1 (103807644).
CDP-diacylglycerol + Phosphatidylglycerol <=> Cardiolipin. Phosphatidylglycerol + CDP-diacylglycerol <=> Cardiolipin + CMP (R02030, EC 2.7.8.41). Catalysed by cardiolipin synthase (CMP-forming): CRLS1 (103799638).
D-Glucose 6-phosphate <=> D-Glucose. ATP + D-Glucose <=> ADP + D-Glucose 6-phosphate (R00299, EC 2.7.1.1, 2.7.1.2). Catalysed by hexokinase: 103802944, HKDC1; glucokinase: GCK.
D-Glucose 6-phosphate <=> D-Glucose. D-Glucose 6-phosphate + H2O <=> D-Glucose + Orthophosphate (R00303, EC 3.1.3.9). Catalysed by glucose-6-phosphatase: G6PC2, G6PC1, G6PC3.
D-Glucose 6-phosphate <=> D-Fructose 6-phosphate (R00771, EC 5.3.1.9). Catalysed by glucose-6-phosphate isomerase: GPI.
D-Glucose 6-phosphate <=> 1D-myo-Inositol 3-phosphate (R07324, EC 5.5.1.4). Catalysed by myo-inositol-1-phosphate synthase: ISYNA1 (103797789).
D-Ornithine <=> 5-Amino-2-oxopentanoic acid. D-Ornithine + H2O + Oxygen <=> 5-Amino-2-oxopentanoic acid + Ammonia + Hydrogen peroxide (R02457, EC 1.4.3.3). Catalysed by D-amino-acid oxidase: DAO.
Lactosylceramide <=> Glucosylceramide. Lactosylceramide + H2O <=> Glucosylceramide + D-Galactose (R03355, EC 3.2.1.23). Catalysed by beta-galactosidase: GLB1.
Asialo-GM1 <=> GM1b. CMP-N-acetylneuraminate + Asialo-GM1 <=> CMP + GM1b (R05957, EC 2.4.3.2). Catalysed by beta-galactoside alpha-2,3-sialyltransferase (sialyltransferase 4A): ST3GAL1; beta-galactoside alpha-2,3-sialyltransferase (sialyltransferase 4B): ST3GAL2.
GM1b <=> GD1c. CMP-N-acetylneuraminate + GM1b <=> CMP + GD1c (R05958). Catalysed by alpha-N-acetyl-neuraminate alpha-2,8-sialyltransferase (sialyltransferase 8E): ST8SIA5.
Lactosylceramide <=> Lactosylceramide sulfate. 3'-Phosphoadenylyl sulfate + Lactosylceramide <=> Adenosine 3',5'-bisphosphate + Lactosylceramide sulfate (R12960, EC 2.8.2.11). Catalysed by galactosylceramide sulfotransferase: GAL3ST1.
Lactosylceramide sulfate <=> Gangliotriaosylceramide-II3 sulfate. Gangliotriaosylceramide-II3 sulfate + H2O <=> Lactosylceramide sulfate + N-Acetyl-D-galactosamine (R12963, EC 3.2.1.52). Catalysed by hexosaminidase: HEXB, HEXA.
Lactosylceramide <=> Lactosylceramide sulfate. Lactosylceramide sulfate + H2O <=> Lactosylceramide + Sulfate (R12961, EC 3.1.6.8). Catalysed by arylsulfatase A: ARSA.
Glutathione <=> Cys-Gly. Glutathione + H2O <=> Cys-Gly + L-Glutamate (R00494, EC 3.4.19.13). Catalysed by gamma-glutamyltranspeptidase / glutathione hydrolase: GGT7 (103808938); gamma-glutamyltranspeptidase / glutathione hydrolase / leukotriene-C4 hydrolase: GGT5 (103807612), GGT1 (103807613).
Cys-Gly <=> Glycine + L-Cysteine. Cys-Gly + H2O <=> L-Cysteine + Glycine (R00899, EC 3.4.11.1, 3.4.11.2). Catalysed by aminopeptidase N: ANPEP (103809267); cytosol aminopeptidase: LAP3 (103809037).
Glutathione <=> (5-L-Glutamyl)-L-amino acid. Glutathione + L-Amino acid <=> Cys-Gly + (5-L-Glutamyl)-L-amino acid (R01262, EC 2.3.2.2). Catalysed by gamma-glutamyltranspeptidase / glutathione hydrolase: GGT7; gamma-glutamyltranspeptidase / glutathione hydrolase / leukotriene-C4 hydrolase: GGT5, GGT1.
(5-L-Glutamyl)-L-amino acid <=> 5-Oxoproline. (5-L-Glutamyl)-L-amino acid <=> 5-Oxoproline + L-Amino acid (R03749, EC 4.3.2.9). Catalysed by gamma-glutamylcyclotransferase: GGCT.
Glutathione <=> R-S-Glutathione. RX + Glutathione <=> Halide + R-S-Glutathione (R03522, EC 2.5.1.18). Catalysed by glutathione S-transferase: GSTO1 (103797370), 103798825, MGST1 (103802931), MGST3 (103806598), 103810869, 103811327, 103811329, 103811330, 103811875, 103812087; prostaglandin-H2 D-isomerase / glutathione transferase: HPGDS (103798277); glutathione S-transferase kappa 1: GSTK1 (103807890); glutathione transferase: LANCL1 (103804789).
R-S-Glutathione <=> R-S-Cysteinylglycine. R-S-Glutathione + H2O <=> R-S-Cysteinylglycine + L-Glutamate (R03916, EC 2.3.2.2). Catalysed by gamma-glutamyltranspeptidase / glutathione hydrolase: GGT7; gamma-glutamyltranspeptidase / glutathione hydrolase / leukotriene-C4 hydrolase: GGT5, GGT1.
R-S-Cysteinylglycine <=> S-Substituted L-cysteine. R-S-Cysteinylglycine + H2O <=> S-Substituted L-cysteine + Glycine (R04951, EC 3.4.11.1, 3.4.11.2). Catalysed by aminopeptidase N: ANPEP; cytosol aminopeptidase: LAP3.
Glutathione disulfide <=> Glutathione. 2 Glutathione + NADP+ <=> Glutathione disulfide + NADPH + H+ (R00115, EC 1.8.1.7). Catalysed by glutathione reductase (NADPH): GSR (103801727).
Glutathione <=> 5-Oxoproline + Cys-Gly. Glutathione <=> Cys-Gly + 5-Oxoproline (R11861, EC 4.3.2.7). Catalysed by glutathione-specific gamma-glutamylcyclotransferase: CHAC2 (103801301), CHAC1 (103802425).
Glutathione disulfide <=> Glutathione. Hydrogen peroxide + 2 Glutathione <=> Glutathione disulfide + 2 H2O (R00274, EC 1.11.1.9). Catalysed by glutathione peroxidase: GPX7 (103810269), GPX8 (103810845), GPX3 (103811924), 103812035, GPX2 (103812059).
Glutathione disulfide <=> Glutathione. Insulin + 2 Glutathione <=> Reduced insulin + Glutathione disulfide (R02824, EC 1.8.4.2). Catalysed by protein-disulfide reductase (glutathione): TXNDC12 (103801602).
Glutathione disulfide <=> Glutathione. Protein dithiol + Glutathione disulfide <=> Protein disulfide + 2 Glutathione (R03915, EC 1.8.4.2). Catalysed by protein-disulfide reductase (glutathione): TXNDC12.
Glutathione disulfide <=> Glutathione. 2 Glutathione + ROOH <=> Glutathione disulfide + H2O + ROH (R12578, EC 1.11.1.27). Catalysed by peroxiredoxin 6: PRDX6.
Lc4Cer <=> 3'-isoLM1. CMP-N-acetylneuraminate + Lc4Cer <=> CMP + 3'-isoLM1 (R06153, EC 2.4.3.6). Catalysed by N-acetyllactosaminide alpha-2,3-sialyltransferase (sialyltransferase 6): ST3GAL3 (103797978); beta-galactoside alpha-2,3-sialyltransferase (sialyltransferase 4C): ST3GAL4 (103809751).
3'-isoLM1 <=> Fuc-3'-isoLM1. GDP-L-fucose + 3'-isoLM1 <=> GDP + Fuc-3'-isoLM1 (R06165, EC 2.4.1.65). Catalysed by galactoside 3(4)-fucosyltransferase 3: 103799887.
IV2Fuc-Lc4Cer <=> IV2Fuc,III4Fuc-Lc4Cer. GDP-L-fucose + IV2Fuc-Lc4Cer <=> GDP + IV2Fuc,III4Fuc-Lc4Cer (R06163, EC 2.4.1.65). Catalysed by galactoside 3(4)-fucosyltransferase 3: 103799887.
Type IB glycolipid <=> BLeb glycolipid. GDP-L-fucose + Type IB glycolipid <=> GDP + BLeb glycolipid (R06164, EC 2.4.1.65). Catalysed by galactoside 3(4)-fucosyltransferase 3: 103799887.
Paragloboside <=> nLc5Cer. UDP-N-acetyl-D-glucosamine + Paragloboside <=> UDP + nLc5Cer (R05975, EC 2.4.1.149). Catalysed by N-acetyllactosaminide beta-1,3-N-acetylglucosaminyltransferase: B3GNT2 (103811624); beta-1,3-N-acetylglucosaminyltransferase 4: 103803617.
nLc5Cer <=> nLc6Cer. UDP-D-galactose + nLc5Cer <=> UDP + nLc6Cer (R06033, EC 2.4.1.-). Catalysed by beta-1,4-galactosyltransferase 1: B4GALT1; beta-1,4-galactosyltransferase 3: B4GALT3; beta-1,4-galactosyltransferase 4: B4GALT4.
Type II B antigen <=> III3,IV2Fuca,IV3Gala-nLc4-Cer. Type II B antigen + GDP-L-fucose <=> III3,IV2Fuca,IV3Gala-nLc4-Cer + GDP (R13174, EC 2.4.1.65). Catalysed by galactoside 3(4)-fucosyltransferase 3: 103799887.
IV2Fuc-nLc4Cer <=> III3,IV2Fuc-nLc4Cer. GDP-L-fucose + IV2Fuc-nLc4Cer <=> GDP + III3,IV2Fuc-nLc4Cer (R06095, EC 2.4.1.152, 2.4.1.65). Catalysed by galactoside 3(4)-fucosyltransferase 3: 103799887; 4-galactosyl-N-acetylglucosaminide 3-alpha-L-fucosyltransferase: FUT9 (103800723).
Paragloboside <=> III3Fuc-nLc4Cer. GDP-L-fucose + Paragloboside <=> GDP + III3Fuc-nLc4Cer (R06025, EC 2.4.1.152, 2.4.1.65). Catalysed by galactoside 3(4)-fucosyltransferase 3: 103799887; 4-galactosyl-N-acetylglucosaminide 3-alpha-L-fucosyltransferase: FUT9.
Paragloboside <=> IV4Gala-nLc4-Cer. UDP-D-galactose + Paragloboside <=> UDP + IV4Gala-nLc4-Cer (R11375, EC 2.4.1.228). Catalysed by lactosylceramide 4-alpha-galactosyltransferase: 103798947, 103810100.
Paragloboside <=> PX2. UDP-N-acetyl-D-galactosamine + Paragloboside <=> UDP + PX2 (R11378, EC 2.4.1.79). Catalysed by galactosylgalactosylglucosylceramide beta-D-acetylgalactosaminyltransferase: B3GALNT1.
Dolichyl diphosphate <=> Dolichyl phosphate. Dolichyl diphosphate + H2O <=> Dolichyl phosphate + Orthophosphate (R01004, EC 3.6.1.43). Catalysed by dolichyldiphosphatase: DOLPP1 (103804353).
Peptide <=> L-Proline. Peptide + H2O <=> L-Proline + Peptide (R00135, EC 3.4.11.5). Catalysed by cytosol aminopeptidase: LAP3.
Pyridoxal <=> Pyridoxal phosphate. Pyridoxal phosphate + H2O <=> Pyridoxal + Orthophosphate (R00173, EC 3.1.3.74). Catalysed by pyridoxal phosphate phosphatase PHOSPHO2: PHOSPHO2.
P1,P3-Bis(5'-adenosyl) triphosphate <=> ADP. P1,P3-Bis(5'-adenosyl) triphosphate + H2O <=> ADP + AMP (R00187, EC 3.6.1.29). Catalysed by bis(5'-adenosyl)-triphosphatase: FHIT (103798809); ectonucleotide pyrophosphatase/phosphodiesterase family member 4: ENPP4 (103798878).
4-Hydroxy-2-oxoglutarate <=> Glyoxylate. 4-Hydroxy-2-oxoglutarate <=> Pyruvate + Glyoxylate (R00470, EC 4.1.3.16). Catalysed by 4-hydroxy-2-oxoglutarate aldolase: HOGA1.
L-Asparagine <=> L-Aspartate. L-Asparagine + H2O <=> L-Aspartate + Ammonia (R00485, EC 3.5.1.1). Catalysed by L-asparaginase / beta-aspartyl-peptidase: ASRGL1 (103802354).
L-Asparagine <=> L-Aspartate. ATP + L-Aspartate + L-Glutamine + H2O <=> AMP + Diphosphate + L-Asparagine + L-Glutamate (R00578, EC 6.3.5.4). Catalysed by asparagine synthase (glutamine-hydrolysing): ASNS (103806259).
ITP <=> IDP. ITP + H2O <=> IDP + Orthophosphate (R00719, EC 3.6.1.5). Catalysed by apyrase: ENTPD3, 103799950, 103806815, ENTPD1.
IDP <=> IMP. IDP + H2O <=> IMP + Orthophosphate (R00961, EC 3.6.1.5, 3.6.1.6). Catalysed by apyrase: ENTPD3, 103799950, 103806815, ENTPD1; ectonucleoside triphosphate diphosphohydrolase 5/6: ENTPD6, ENTPD5; soluble calcium-activated nucleotidase 1: CANT1; ectonucleoside triphosphate diphosphohydrolase 4: ENTPD4.
ITP <=> IMP. ITP + H2O <=> IMP + Diphosphate (R00720, EC 3.6.1.66). Catalysed by XTP/dITP diphosphohydrolase: ITPA.
ITP <=> IDP. ATP + IDP <=> ADP + ITP (R00722, EC 2.7.4.6). Catalysed by nucleoside-diphosphate kinase: 103799356, NME6, 103807800, 103808043, NME7; adenylate/nucleoside-diphosphate kinase: AK9.
Ethanol <=> Acetaldehyde. Ethanol + NADP+ <=> Acetaldehyde + NADPH + H+ (R00746, EC 1.1.1.2). Catalysed by alcohol dehydrogenase (NADP+): AKR1A1.
Ethanol <=> Acetaldehyde. Ethanol + NAD+ <=> Acetaldehyde + NADH + H+ (R00754, EC 1.1.1.1). Catalysed by S-(hydroxymethyl)glutathione dehydrogenase / alcohol dehydrogenase: ADH5; alcohol dehydrogenase 1/7: 103811314.
D-Sorbitol <=> D-Fructose. D-Sorbitol + NAD+ <=> D-Fructose + NADH + H+ (R00875, EC 1.1.1.14). Catalysed by L-iditol 2-dehydrogenase: SORD.
P1,P4-Bis(5'-uridyl) tetraphosphate <=> UTP. P1,P4-Bis(5'-uridyl) tetraphosphate + H2O <=> UTP + UMP (R00969, EC 3.6.1.17). Catalysed by bis(5'-nucleosidyl)-tetraphosphatase: NUDT2.
Dolichyl phosphate D-mannose <=> GDP-mannose + Dolichyl phosphate. GDP-mannose + Dolichyl phosphate <=> GDP + Dolichyl phosphate D-mannose (R01009, EC 2.4.1.83). Catalysed by dolichol-phosphate mannosyltransferase: DPM1 (103805376); dolichol phosphate-mannose biosynthesis regulatory protein: DPM2.
D-Ribose <=> D-Ribose 5-phosphate. ATP + D-Ribose <=> ADP + D-Ribose 5-phosphate (R01051, EC 2.7.1.15). Catalysed by ribokinase: RBKS (103810538).
ADP-ribose <=> D-Ribose 5-phosphate. ADP-ribose + H2O <=> AMP + D-Ribose 5-phosphate (R01054, EC 3.6.1.13, 3.6.1.53). Catalysed by manganese-dependent ADP-ribose/CDP-alcohol diphosphatase: ADPRM (103800792); ADP-ribose diphosphatase / 8-oxo-dGDP phosphatase / ADP-D-ribose pyrophosphorylase: NUDT5 (103805777); ADP-ribose diphosphatase: NUDT9 (103803027).
Histamine <=> L-Histidine. L-Histidine <=> Histamine + CO2 (R01167, EC 4.1.1.22). Catalysed by histidine decarboxylase: HDC (103801804).
P1,P4-Bis(5'-guanosyl) tetraphosphate <=> GTP. P1,P4-Bis(5'-guanosyl) tetraphosphate + H2O <=> GTP + GMP (R01232, EC 3.6.1.17). Catalysed by bis(5'-nucleosidyl)-tetraphosphatase: NUDT2.
2-Oxosuccinamate <=> Oxaloacetate. 2-Oxosuccinamate + H2O <=> Oxaloacetate + Ammonia (R00348, EC 3.5.1.3). Catalysed by omega-amidase: NIT2.
Acyl-[acyl-carrier protein] <=> trans-2,3-Dehydroacyl-[acyl-carrier protein]. Acyl-[acyl-carrier protein] + NADP+ <=> trans-2,3-Dehydroacyl-[acyl-carrier protein] + NADPH + H+ (R01404, EC 1.3.1.-). Catalysed by fatty acid synthase, animal type: FASN; mitochondrial enoyl-[acyl-carrier protein] reductase / trans-2-enoyl-CoA reductase: MECR.
D-Xylose <=> Xylitol. Xylitol + NADP+ <=> D-Xylose + NADPH + H+ (R01431, EC 1.1.1.21). Catalysed by aldehyde reductase: 103800707, 103804083, 103806000, 103806972, AKR1B1.
Cob(I)alamin <=> Cobamide coenzyme. ATP + Cob(I)alamin <=> Triphosphate + Cobamide coenzyme (R01492, EC 2.5.1.17). Catalysed by cob(I)alamin adenosyltransferase: MMAB.
Deoxycytidine <=> dCMP. dCMP + H2O <=> Deoxycytidine + Orthophosphate (R01664, EC 3.1.3.5). Catalysed by 5'-nucleotidase: NT5C, NT5C2, 103807517, 103808960, NT5C1A, 103811195; 5'-nucleotidase: NT5E.
Deoxycytidine <=> dCMP. ATP + Deoxycytidine <=> ADP + dCMP (R01666, EC 2.7.1.74). Catalysed by deoxycitidine/deoxyadenosine/deoxyguanosine kinase: DCK, 103798118.
Butanoic acid <=> Butanoyl-CoA. ATP + Butanoic acid + CoA <=> AMP + Diphosphate + Butanoyl-CoA (R01176, EC 6.2.1.2). Catalysed by medium-chain acyl-CoA synthetase: 103798693.
Pyridoxal <=> 4-Pyridoxate. Pyridoxal + Oxygen + H2O <=> 4-Pyridoxate + Hydrogen peroxide (R01709, EC 1.2.3.1). Catalysed by aldehyde oxidase: AOX1.
(R)-S-Lactoylglutathione <=> (R)-Lactate. (R)-S-Lactoylglutathione + H2O <=> Glutathione + (R)-Lactate (R01736, EC 3.1.2.6). Catalysed by hydroxyacylglutathione hydrolase: HAGH (103803935).
D-Sorbitol <=> alpha-D-Glucose. D-Sorbitol + NADP+ <=> alpha-D-Glucose + NADPH + H+ (R01787, EC 1.1.1.21). Catalysed by aldehyde reductase: 103800707, 103804083, 103806000, 103806972, AKR1B1.
Sedoheptulose <=> Sedoheptulose 7-phosphate. ATP + Sedoheptulose <=> ADP + Sedoheptulose 7-phosphate (R01844, EC 2.7.1.14). Catalysed by sedoheptulokinase: SHPK (103806983).
D-Glucosamine <=> D-Glucosamine 6-phosphate. ATP + D-Glucosamine <=> ADP + D-Glucosamine 6-phosphate (R01961, EC 2.7.1.1). Catalysed by hexokinase: 103802944, HKDC1.
Imidazole-4-acetaldehyde <=> Imidazole-4-acetate. Imidazole-4-acetaldehyde + NAD+ + H2O <=> Imidazole-4-acetate + NADH + H+ (R04065, EC 1.2.1.3). Catalysed by aldehyde dehydrogenase (NAD+): ALDH2, 103811617; aldehyde dehydrogenase family 9 member A1: ALDH9A1; aldehyde dehydrogenase family 7 member A1: ALDH7A1.
Histamine <=> N-Methylhistamine. S-Adenosyl-L-methionine + Histamine <=> S-Adenosyl-L-homocysteine + N-Methylhistamine (R02155, EC 2.1.1.8). Catalysed by histamine N-methyltransferase: 103808894.
N-Methylhistamine <=> Methylimidazole acetaldehyde. N-Methylhistamine + H2O + Oxygen <=> Methylimidazole acetaldehyde + Ammonia + Hydrogen peroxide (R04674, EC 1.4.3.4). Catalysed by monoamine oxidase: 103810781, 103810790.
5alpha-Pregnane-3,20-dione <=> Progesterone. 5alpha-Pregnane-3,20-dione + NADP+ <=> Progesterone + NADPH + H+ (R02208, EC 1.3.1.22). Catalysed by 3-oxo-5-alpha-steroid 4-dehydrogenase 1: SRD5A1; 3-oxo-5-alpha-steroid 4-dehydrogenase 2: SRD5A2; 3-oxo-5-alpha-steroid 4-dehydrogenase 3 / polyprenol reductase: SRD5A3.
Prostaglandin H2 <=> Prostaglandin G2. Prostaglandin H2 + Acceptor + H2O <=> Prostaglandin G2 + Reduced acceptor (R00073, EC 1.14.99.1). Catalysed by prostaglandin-endoperoxide synthase 1: PTGS1 (103803341); prostaglandin-endoperoxide synthase 2: PTGS2 (103807814).
Prostaglandin G2 <=> Arachidonate. Arachidonate + 2 Oxygen <=> Prostaglandin G2 (R01590, EC 1.14.99.1). Catalysed by prostaglandin-endoperoxide synthase 1: PTGS1; prostaglandin-endoperoxide synthase 2: PTGS2.
Arachidonate <=> Phosphatidylcholine. Phosphatidylcholine + H2O <=> 1-Acyl-sn-glycero-3-phosphocholine + Arachidonate (R01317, EC 3.1.1.4). Catalysed by secretory phospholipase A2: PLA2G12A, 103802698, PLA2G10, PLA2G12B, 103805714, PLA2G2D, 103806782, PLA2G1B; cytosolic phospholipase A2: 103800283, PLA2G4F, 103801366, 103801367, 103801370, PLA2G4B, PLA2G4A; calcium-independent phospholipase A2: PLA2G6.
Arachidonate <=> 14,15-EET. Arachidonate + Oxygen + NADPH + H+ <=> 14,15-EET + NADP+ + H2O (R07048, EC 1.14.14.1). Catalysed by cytochrome P450 family 2 subfamily C: 103805798; cytochrome P450 family 2 subfamily J: 103807106.
14,15-EET <=> 14,15-DHET. 14,15-EET + H2O <=> 14,15-DHET (R07108, EC 3.3.2.10). Catalysed by soluble epoxide hydrolase / lipid-phosphate phosphatase: EPHX2.
